Drug metabolism - other enzymes in an organism or community that the file does not name
Subsystem of 1496.897.PATRIC.KEGGprot.bhi (csbl/cdifficile_diet_interactions), a genome-scale metabolic model of an organism or community that the file does not name. It holds 8 reactions and 13 genes.
The model file names no subsystems; reactions are grouped by the subsystem or pathway that their identifiers have in BiGG, VMH, KEGG or MetaCyc, so a group may be only a fragment of its pathway.
Gene identifiers with a prefix, such as cdf:CD630_24380, appear to be sequence matches in KEGG and can belong to other species.

reaction | equation | compartment | EC | gene rule | PMID
5'-deoxy-5-fluorocytidine aminohydrolase | 5'-Deoxy-5-fluorocytidine + H2O + H+ <-> Doxifluridine + NH3 | cytosol | 3.5.4.5 | cdf:CD630_24380 | -
6-Methylthiopurine 5'-Monophosphate Ribonucleotide:Diphosphate Phospho-D-Ribosyltransferase | 6-Methylmercaptopurine + PRPP <-> 6-Methylthioinosine-5'-monophosphate + PPi + H+ | cytosol | 2.4.2.8 | cdc:CD196_3045 or cdf:CD630_26910 | -
6-Thioinosine 5'-Monophosphate:Diphosphate Phospho-D-Ribosyltransferase | Mercaptopurine + PRPP <-> 6-Thioinosine 5'-monophosphate + PPi + H+ | cytosol | 2.4.2.8 | cdc:CD196_3045 or cdf:CD630_26910 | -
6-thioinosine 5'-monophosphate:NAD+ oxidoreductase | H2O + NAD + 6-Thioinosine 5'-monophosphate <-> 6-Thioxanthine 5'-monophosphate + NADH + H+ | cytosol | 1.1.1.205 | mfs:MFS40622_0148 or cdf:CD630_23350 or mru:mru_1208 or nir:NSED_00660 or mka:MK1600 | -
6-Thioxanthine 5'-Monophosphate:L-Glutamine Amido-Ligase (Amp-Forming) | H2O + ATP + L-Glutamine + 6-Thioxanthine 5'-monophosphate <-> 6-Thioguanosine monophosphate + PPi + AMP + L-Glutamate + 3 H+ | cytosol | 6.3.5.2 | cdf:CD630_01980 | -
6-Thioguanosine Monophosphate:Diphosphate Phospho-D-Ribosyltransferase | Thioguanine + PRPP <-> 6-Thioguanosine monophosphate + PPi + H+ | cytosol | 2.4.2.8 | cdc:CD196_3045 or cdf:CD630_26910 | -
ATP:5-fluorouridine 5'-phosphotransferase | 5-Fluorouridine + ATP <-> 5-Fluorouridine monophosphate + ADP + H+ | cytosol | 2.7.1.48 | ial:IALB_0134 or cdf:CD630_05570 | -
5,6-dihydro-5-fluorouracil amidohydrolase | 5-Fluorodihydrouracil + H2O <-> 2-Fluoro-3-ureidopropionic acid + H+ | cytosol | 3.5.2.2 | cdf:CD630_20830 or cdf:CD630_31780 | -